# Cardiolipin Biosynthesis CL(20:2(11Z,14Z)/16:1(9Z)/18:2(9Z,12Z)/18:4(6Z,9Z,12Z,15Z)) (SMP0661415)

Organism: Rattus norvegicus
Category: Metabolite Pathway / Metabolic
Propagated by homology from SMP022

## Summary
Cardiolipin (CL) is an important component of the inner mitochondrial membrane where it constitutes about 20% of the total lipid composition. It is essential for the optimal function of numerous enzymes that are involved in mitochondrial energy metabolism (Wikipedia). Cardiolipin biosynthesis occurs mainly in the mitochondria, but there also exists an alternative synthesis route for CDP-diacylglycerol that takes place in the endoplasmic reticulum. This second route may supplement this pathway. All membrane-localized enzymes are coloured dark green in the image. First, dihydroxyacetone phosphate (or glycerone phosphate) from glycolysis is used by the cytosolic enzyme glycerol-3-phosphate dehydrogenase [NAD(+)] to synthesize sn-glycerol 3-phosphate. Second, the mitochondrial outer membrane enzyme glycerol-3-phosphate acyltransferase esterifies an acyl-group to the sn-1 position of sn-glycerol 3-phosphate to form 1-acyl-sn-glycerol 3-phosphate (lysophosphatidic acid or LPA). Third, the enzyme 1-acyl-sn-glycerol-3-phosphate acyltransferase converts LPA into phosphatidic acid (PA or 1,2-diacyl-sn-glycerol 3-phosphate) by esterifying an acyl-group to the sn-2 position of the glycerol backbone. PA is then transferred to the inner mitochondrial membrane to continue cardiolipin synthesis. Fourth, magnesium-dependent phosphatidate cytidylyltransferase catalyzes the conversion of PA into CDP-diacylglycerol. Fifth, CDP-diacylglycerol--glycerol-3-phosphate 3-phosphatidyltransferase synthesizes phosphatidylglycerophosphate (PGP). Sixth, phosphatidylglycerophosphatase and protein-tyrosine phosphatase dephosphorylates PGP to form phosphatidylglycerol (PG). Last, cardiolipin synthase catalyzes the synthesis of cardiolipin by transferring a phosphatidyl group from a second CDP-diacylglycerol to PG. It requires a divalent metal cation cofactor.

## References
PMID 15057822, PMID 22673903, PMID 15489334, PMID 15632090